Membrane Lipid Metabolism in an organism or community that the file does not name
Subsystem of ModelinRefCondition_glyald (SystemsBioinformatics/cbmpy), a genome-scale metabolic model of an organism or community that the file does not name. It holds 3 reactions.
The model file names no subsystems; reactions are grouped by the subsystem or pathway that their identifiers have in BiGG, VMH, KEGG or MetaCyc, so a group may be only a fragment of its pathway.

- H+ + Malonyl-[acyl-carrier protein] + Acetyl-ACP => CO2 + Acetoacetyl-ACP + acyl carrier protein in the cytosol. beta-ketoacyl-ACP synthase (EC 2.3.1.-, 2.3.1.179, 2.3.1.180), no gene assigned.
- acyl carrier protein + Malonyl-CoA <=> Malonyl-[acyl-carrier protein] + CoA in the cytosol. Malonyl-CoA-ACP transacylase (EC 2.3.1.-, 2.3.1.0, 2.3.1.39), no gene assigned.
- H+ + Malonyl-[acyl-carrier protein] + Acetyl-CoA => CO2 + Acetoacetyl-ACP + CoA in the cytosol. beta-ketoacyl-ACP synthase (2) (EC 2.3.1.180), no gene assigned.